pyrimidine conversions in Helicobacter pylori 26695
Subsystem of Helicobacter_pylori_26695_SEED_model (yw595/SEED), a genome-scale metabolic model of Helicobacter pylori 26695. It holds 15 reactions and 7 genes.

reaction | equation | compartment | EC | gene rule | PMID
rxn01513: ATP:dTMP phosphotransferase | ATP + dTMP <=> ADP + dTDP | cytosol | 2.7.4.9 | peg.1461 | -
rxn01512: ATP:nucleoside-diphosphate phosphatransferase | ATP + dTDP <=> ADP + TTP | cytosol | 2.7.4.6 | peg.195 | -
rxn02522: 2',3'-Cyclic UMP 3'-nucleotidohydrolase | H2O + 2',3'-Cyclic UMP => 3'-UMP | cytosol | 3.1.4.16 | peg.102 | -
rxn00515: ATP:nucleoside-diphosphate phosphatransferase | ATP + IDP <=> ADP + ITP | cytosol | 2.7.4.6 | peg.195 | -
rxn00409: ATP:nucleoside-diphosphate phosphatransferase | ATP + CDP <=> ADP + CTP | cytosol | 2.7.4.6 | peg.195 | -
rxn00410: UTP:ammonia ligase(ADP-forming) | ATP + NH3 + UTP <=> ADP + Phosphate + CTP + 2 H+ | cytosol | 6.3.4.2 | peg.345 | -
rxn00407: CTP aminohydrolase | H2O + CTP + H+ => NH3 + UTP | cytosol | 3.5.4.13 | peg.368 | -
rxn00412: UTP:ammonia ligase(ADP-forming) | H2O + ATP + L-Glutamine + UTP => ADP + Phosphate + L-Glutamate + CTP + 2 H+ | cytosol | 6.3.4.2 | peg.345 | -
rxn00117: ATP:nucleoside-diphosphate phosphatransferase | ATP + UDP <=> ADP + UTP | cytosol | 2.7.4.6 | peg.195 | -
rxn01673: ATP:nucleoside-diphosphate phosphatransferase | ATP + dCDP <=> ADP + dCTP | cytosol | 2.7.4.6 | peg.195 | -
rxn01672: dCTP aminohydrolase | H2O + H+ + dCTP => NH3 + dUTP | cytosol | 3.5.4.13 | peg.368 | -
rxn01678: ATP:nucleoside-diphosphate phosphatransferase | ATP + dUDP <=> ADP + dUTP | cytosol | 2.7.4.6 | peg.195 | -
rxn05289: TRDR | NADPH + H+ + trdox <=> NADP + trdrd | cytosol | 1.8.1.9 | peg.816 | -
rxn02762: 2',3'-Cyclic CMP 3'-nucleotidohydrolase | H2O + 2',3'-Cyclic CMP => 3'-CMP | cytosol | 3.1.4.16 | peg.102 | -
rxn01799: deoxyuridine:orthophosphate 2-deoxy-D-ribosyltransferase | Phosphate + H+ + Deoxyuridine <=> Uracil + deoxyribose-1-phosphate | cytosol | 2.4.2.1 | peg.1165 | -

Genes: peg.1461, peg.102, peg.195, peg.816, peg.368, peg.345, peg.1165